One subsystem of Path2Models BMID000000140210, a genome-scale metabolic model of Streptomyces scabies (strain 87.22): 6 reactions and 20 genes.
The model assigns no subsystems; reactions are grouped by the KEGG pathway of their KEGG reaction, so a group may be only a fragment of its pathway. Arrows are two-way because the pipeline did not curate directions.

- H(+) + 4-maleylacetoacetate <=> homogentisate + dioxygen in the intracellular. Homogentisate:oxygen 1,2-oxidoreductase (decyclizing) (EC 1.13.11.5), encoded by SCAB_72541 or MetaCyc_GJ76_7106_MONOMER.
- H2O + 4-fumarylacetoacetate(2-) <=> H(+) + acetoacetate + fumarate(2-) in the intracellular. 4-fumarylacetoacetate fumarylhydrolase (EC 3.7.1.2), encoded by SCAB_37861 or MetaCyc_GJ76_924_MONOMER or MetaCyc_GJ76_3669_MONOMER or MetaCyc_GJ76_8600_MONOMER.
- H(+) + H2O + 2-phenylacetamide <=> H(+) + NH4(+) + phenylacetate in the intracellular. 2-phenylacetamide amidohydrolase (EC 3.5.1.4), encoded by SCAB_11161 or SCAB_11681 or SCAB_21681 or SCAB_3781.
- H2O + acrylamide <=> acrylate + NH4(+) in the intracellular. R05551 (EC 3.5.1.4, 3.5.1.49), encoded by SCAB_11161 or SCAB_11681 or SCAB_21681 or SCAB_3781 or MetaCyc_GJ76_251_MONOMER or MetaCyc_GJ76_357_MONOMER or MetaCyc_GJ76_1057_MONOMER or MetaCyc_GJ76_1344_MONOMER or MetaCyc_GJ76_2065_MONOMER or MetaCyc_GJ76_2626_MONOMER or MetaCyc_GJ76_3660_MONOMER or MetaCyc_GJ76_7223_MONOMER or MetaCyc_GJ76_7816_MONOMER or MetaCyc_GJ76_8308_MONOMER.
- H(+) + 2 H2O + acrylonitrile <=> H(+) + acrylate + NH4(+) in the intracellular. Acrylonitrile aminohydrolase (EC 3.5.5.1, 3.5.5.5, 3.5.5.7), no gene assigned.
- H2O + acrylonitrile <=> acrylamide in the intracellular. acrylamide hydro-lyase (EC 4.2.1.66, 4.2.1.84), no gene assigned.

Genes: SCAB_72541, MetaCyc_GJ76_7106_MONOMER, SCAB_37861, MetaCyc_GJ76_924_MONOMER, MetaCyc_GJ76_3669_MONOMER, MetaCyc_GJ76_8600_MONOMER, SCAB_11161, SCAB_11681, SCAB_21681, SCAB_3781, MetaCyc_GJ76_251_MONOMER, MetaCyc_GJ76_357_MONOMER, MetaCyc_GJ76_1057_MONOMER, MetaCyc_GJ76_1344_MONOMER, MetaCyc_GJ76_2065_MONOMER, MetaCyc_GJ76_2626_MONOMER, MetaCyc_GJ76_3660_MONOMER, MetaCyc_GJ76_7223_MONOMER, MetaCyc_GJ76_7816_MONOMER, MetaCyc_GJ76_8308_MONOMER

Subsystem: Styrene degradation